Path2Models BMID000000140276: Pentose and glucuronate interconversions
Organism: Parabacteroides distasonis (strain ATCC 8503 / DSM 20701 / NCTC 11152)
13 reactions and 24 genes.
The model assigns no subsystems; reactions are grouped by the KEGG pathway of their KEGG reaction, so a group may be only a fragment of its pathway. Arrows are two-way because the pipeline did not curate directions.

1. D-Ribulose-5-phosphate 3-epimerase (MNXR4653_i), EC 5.1.3.1
   D-xylulose 5-phosphate(2-) ⇌ D-ribulose 5-phosphate(2-)  (intracellular)
   Genes: BDI_1695 or MetaCyc_GCNH_1347_MONOMER or MetaCyc_GCNH_1691_MONOMER
   KEGG R01529

2. ATP:D-xylulose 5-phosphotransferase (MNXR35620_i), EC 2.7.1.17
   H(+) + D-xylulose 5-phosphate(2-) + ADP ⇌ ATP + D-Xylulose  (intracellular)
   Genes: BDI_0782
   KEGG R01639

3. D-xylose aldose-ketose-isomerase (MNXR32596_i), EC 5.3.1.5
   D-xylose ⇌ D-Xylulose  (intracellular)
   Genes: BDI_0783
   KEGG R01432

4. UDP-glucose:NAD+ 6-oxidoreductase (MNXR24865_i), EC 1.1.1.22
   H2O + UDP-D-glucose(2-) + 2 NAD(+) ⇌ 3 H(+) + 2 NADH(2-) + UDP-alpha-D-glucuronate(3-)  (intracellular)
   Genes: BDI_0441 or BDI_1463 or BDI_2215 or BDI_3238 or BDI_3822 or MetaCyc_GCNH_27_MONOMER or MetaCyc_GCNH_441_MONOMER or MetaCyc_GCNH_1461_MONOMER or MetaCyc_GCNH_2209_MONOMER or MetaCyc_GCNH_2213_MONOMER or MetaCyc_GCNH_3232_MONOMER
   KEGG R00286

5. D-glucuronate aldose-ketose-isomerase (MNXR2849_i), EC 5.3.1.12
   D-glucopyranuronate ⇌ D-fructuronate  (intracellular)
   Genes: BDI_3184
   KEGG R01482

6. D-mannonate hydro-lyase (MNXR3617_i), EC 4.2.1.8
   H2O + 2-dehydro-3-deoxy-D-gluconate ⇌ D-mannonate  (intracellular)
   Genes: BDI_0376 or MetaCyc_GCNH_376_MONOMER
   KEGG R05606

7. D-Galacturonate aldose-ketose-isomerase (MNXR55612_i), EC 5.3.1.12
   D-Tagaturonate ⇌ alpha-D-galacturonate  (intracellular)
   Genes: BDI_3184
   KEGG R01983

8. ATP:L-xylulose 1-phosphotransferase (MNXR59298_i), EC 2.7.1.5
   ATP + L-Xylulose ⇌ ADP + L-Xylulose 1-phosphate  (intracellular)
   Genes: BDI_1323
   KEGG R01902

9. L-xylulose 1-phosphate glycolaldehyde-lyase (glycerone-phosphate-forming) (MNXR59283_i), EC 4.1.2.19
   H(+) + glycolaldehyde + glycerone phosphate ⇌ L-Xylulose 1-phosphate  (intracellular)
   Genes: BDI_1320
   KEGG R01785

10. L-ribulose-5-phosphate 3-epimerase (MNXR5347_i), EC 5.-.-.-, 5.1.3.1, 5.1.3.22
   L-xylulose 5-phosphate(2-) ⇌ L-ribulose 5-phosphate(2-)  (intracellular)
   Genes: MetaCyc_GCNH_280_MONOMER
   KEGG R03244

11. UTP:alpha-D-glucose-1-phosphate uridylyltransferase (MNXR37123_i), EC 2.7.7.9
   H(+) + diphosphate(3-) + UDP-D-glucose(2-) ⇌ H(+) + UTP (3-) + alpha-D-glucose 1-phosphate(2-)  (intracellular)
   Genes: MetaCyc_GCNH_650_MONOMER
   KEGG R00289

12. D-altronate hydro-lyase (2-dehydro-3-deoxy-D-gluconate-forming) (MNXR686_i), EC 4.2.1.7
   H2O + 2-dehydro-3-deoxy-D-gluconate ⇌ D-altronate  (intracellular)
   KEGG R01540

13. CTP:D-ribitol-5-phosphate cytidylyltransferase (MNXR8429_i), EC 2.7.7.40
   H(+) + diphosphate(3-) + CDP-ribitol(2-) ⇌ H(+) + D-ribitol 5-phosphate(2-) + CTP(3-)  (intracellular)
   Genes: MetaCyc_GCNH_3822_MONOMER
   KEGG R02921

Genes: BDI_1695, MetaCyc_GCNH_1347_MONOMER, MetaCyc_GCNH_1691_MONOMER, BDI_0782, BDI_0783, BDI_0441, BDI_1463, BDI_2215, BDI_3238, BDI_3822, MetaCyc_GCNH_27_MONOMER, MetaCyc_GCNH_441_MONOMER, MetaCyc_GCNH_1461_MONOMER, MetaCyc_GCNH_2209_MONOMER, MetaCyc_GCNH_2213_MONOMER, MetaCyc_GCNH_3232_MONOMER, BDI_3184, BDI_0376, MetaCyc_GCNH_376_MONOMER, BDI_1323, BDI_1320, MetaCyc_GCNH_280_MONOMER, MetaCyc_GCNH_650_MONOMER, MetaCyc_GCNH_3822_MONOMER